Valine, leucine and isoleucine biosynthesis in [Ruminococcus] sp. 2789STDY5608794 & sp. 2789STDY5834890 / Firmicutes bacterium CAG:56 (metagenomic species pangenome msp_0164)
Subsystem of Gut microbiome atlas model msp_0164, a genome-scale metabolic model of [Ruminococcus] sp. 2789STDY5608794 & sp. 2789STDY5834890 / Firmicutes bacterium CAG:56 (metagenomic species pangenome msp_0164). It holds 14 reactions.
The model file names no subsystems; reactions are grouped by the subsystem or pathway that their identifiers have in BiGG, VMH, KEGG or MetaCyc, so a group may be only a fragment of its pathway.

reaction | equation | compartment | EC | gene rule | PMID
rxn00735 | NADH + CO2 + 2-Oxobutyrate <=> NAD + D-erythro-3-Methylmalate | cytosol | 1.1.1.85 | - | -
rxn02751 | H2O + Citraconate <=> D-erythro-3-Methylmalate | cytosol | - | - | -
L-Valine:pyruvate aminotransferase | Pyruvate + L-Valine <=> L-Alanine + 3-Methyl-2-oxobutanoate | cytosol | 2.6.1.66 | - | -
3-Carboxy-3-hydroxy-4-methylpentanoate 3-methyl-2-oxobutanoate-lyase | H2O + Acetyl-CoA + 3-Methyl-2-oxobutanoate => CoA + H+ + 2-Isopropylmalate | cytosol | 2.3.3.13, 4.1.3.12 | - | -
2-Isopropylmalate hydro-lyase | 2-Isopropylmalate <=> H2O + 2-Isopropylmaleate | cytosol | 4.2.1.33 | - | -
3-Isopropylmalate hydro-lyase | 3-Isopropylmalate <=> H2O + 2-Isopropylmaleate | cytosol | 4.2.1.33 | - | -
3-Isopropylmalate:NAD+ oxidoreductase | NAD + 3-Isopropylmalate <=> NADH + H+ + 2-isopropyl-3-oxosuccinate | cytosol | 1.1.1.85 | - | -
(R)-2,3-Dihydroxy-3-methylbutanoate:NADP+ oxidoreductase | NADPH + H+ + 2-Oxo-3-hydroxyisovalerate => NADP + 2,3-Dihydroxy-isovalerate | cytosol | 1.1.1.86 | - | -
rxn05109 | H2O + Pyruvate + Acetyl-CoA => CoA + H+ + D-Citramalate | cytosol | 2.3.3.-, 2.3.1.182 | - | -
(R)-2-Methylmalate hydro-lyase | D-Citramalate <=> H2O + Citraconate | cytosol | 4.2.1.35 | - | -
2-aceto-2-hydroxybutanoate synthase | Pyruvate + H+ + 2-Oxobutyrate => CO2 + 2-Aceto-2-hydroxybutanoate | cytosol | 4.1.3.18 | - | -
(S)-2-Aceto-2-hydroxybutanoate:NADP+ oxidoreductase (isomerizing) | 2-Aceto-2-hydroxybutanoate <=> (R)-3-Hydroxy-3-methyl-2-oxopentanoate | cytosol | 1.1.1.86, 5.4.99.3 | - | -
(R)-2,3-Dihydroxy-3-methylpentanoate:NADP+ oxidoreductase | NADPH + H+ + (R)-3-Hydroxy-3-methyl-2-oxopentanoate => NADP + 2,3-Dihydroxy-3-methylvalerate | cytosol | 1.1.1.86 | - | -
(R)-2,3-Dihydroxy-3-methylpentanoate hydro-lyase | 2,3-Dihydroxy-3-methylvalerate => H2O + 3MOP | cytosol | 4.2.1.9 | - | -